One subsystem of Cup4G11_base (Unsaif/metabolic_modelling_advancements), a genome-scale metabolic model of an organism or community that the file does not name: 11 reactions and 22 genes.
The model file names no subsystems; reactions are grouped by the subsystem or pathway that their identifiers have in BiGG, VMH, KEGG or MetaCyc, so a group may be only a fragment of its pathway.

1. Acetate kinase, EC 2.7.2.15
   Acetate + ATP <-> Acetyl phosphate + ADP  (cytosol)
   Genes: WP_043344217.1 or WP_082055053.1

2. Phosphotransacetylase, EC 2.3.1.8
   Acetyl-CoA + Phosphate <-> Acetyl phosphate + Coenzyme A  (cytosol)
   Genes: WP_043344219.1 or WP_043356362.1

3. Acetyl-CoA synthetase, EC 6.2.1.1
   Acetate + ATP + Coenzyme A -> Acetyl-CoA + AMP + Diphosphate  (cytosol)
   Genes: WP_043346432.1 or WP_043347780.1 or WP_043348591.1 or WP_052494945.1 or (WP_043344936.1 and WP_043346432.1)

4. Acetaldehyde dehydrogenase (acetylating), EC 1.2.1.10
   Acetaldehyde + Coenzyme A + Nicotinamide adenine dinucleotide <-> Acetyl-CoA + H+ + Nicotinamide adenine dinucleotide - reduced  (cytosol)
   Genes: WP_043354746.1 or WP_043355864.1

5. Succinyl-CoA:acetate CoA transferase, EC 2.8.3.18
   Acetate + Succinyl-CoA <-> Acetyl-CoA + Succinate  (cytosol)
   Genes: WP_043345197.1

6. Aldose reductase (acetol)
   Acetol + H+ + Nicotinamide adenine dinucleotide phosphate - reduced -> (S)-Propane-1,2-diol + Nicotinamide adenine dinucleotide phosphate  (cytosol)

7. D-Lactaldehyde NAD+ oxidoreductase (glutathione-formylating)
   Reduced glutathione + D-Lactaldehyde + Nicotinamide adenine dinucleotide <-> H+ + (R)-S-Lactoylglutathione + Nicotinamide adenine dinucleotide - reduced  (cytosol)
   Genes: WP_043354175.1 or WP_043357350.1

8. Oxaloacetate decarboxylase, EC 4.1.1.3
   H+ + Oxaloacetate -> CO2 + Pyruvate  (cytosol)
   Genes: WP_043355019.1

9. Pyruvate decarboxylase, EC 4.1.1.1
   H+ + Pyruvate -> Acetaldehyde + CO2  (cytosol)
   Genes: WP_043354973.1

10. Alcohol dehydrogenase  reverse rxn  acetaldehyde   ethanol, EC 1.1.1.71
   Acetaldehyde + H+ + Nicotinamide adenine dinucleotide - reduced -> Ethanol + Nicotinamide adenine dinucleotide  (cytosol)
   Genes: WP_043345364.1 or WP_043349963.1 or WP_043353788.1 or WP_043356550.1

11. Alcohol dehydrogenase (ethanol), EC 1.1.1.71
   Ethanol + Nicotinamide adenine dinucleotide <-> Acetaldehyde + H+ + Nicotinamide adenine dinucleotide - reduced  (cytosol)
   Genes: WP_043345364.1 or WP_043346387.1 or WP_043346596.1 or WP_043349963.1 or WP_043353788.1 or WP_043354175.1 or WP_043356550.1 or WP_043357350.1

Genes: WP_043354746.1, WP_043355864.1, WP_043344217.1, WP_082055053.1, WP_043346432.1, WP_043347780.1, WP_043348591.1, WP_052494945.1, WP_043344936.1, WP_043345364.1, WP_043349963.1, WP_043353788.1, WP_043356550.1, WP_043346387.1, WP_043346596.1, WP_043354175.1, WP_043357350.1, WP_043355019.1, WP_043344219.1, WP_043356362.1, WP_043354973.1, WP_043345197.1

Subsystem: Pyruvate metabolism